# Butanoate metabolism - Novosphingobium sp. P6W
KEGG pathway nov00650
Organism: Novosphingobium sp. P6W (Prokaryotes > Bacteria > Alphaproteobacteria > Novosphingobium)
Projected from a reference pathway through KEGG orthologs, so not all of it need apply to this organism.
Only part of this genome's gene assignments is listed here.
Class: Metabolism > Carbohydrate metabolism

GABA (gamma-Aminobutyrate) shunt (module M00027, partly present):
Step 1: L-Glutamate => 4-Aminobutanoate. Reaction R00261.
Step 2: 4-Aminobutanoate <=> Succinate semialdehyde. 4-Aminobutanoate + 2-Oxoglutarate <=> Succinate semialdehyde + L-Glutamate (R01648, EC 2.6.1.19). Catalysed by 4-aminobutyrate aminotransferase / (S)-3-amino-2-methylpropionate transaminase / 5-aminovalerate transaminase: gabT (TQ38_020145).
Step 3: Succinate semialdehyde => Succinate. Succinate semialdehyde + NAD+ + H2O <=> Succinate + NADH + H+ (R00713, EC 1.2.1.16). Catalysed by succinate-semialdehyde dehydrogenase / glutarate-semialdehyde dehydrogenase: TQ38_001890, TQ38_005250, TQ38_017465, TQ38_022525, TQ38_023090, TQ38_027375. Alternatively: Succinate semialdehyde + NADP+ + H2O <=> Succinate + NADPH + H+ (R00714, EC 1.2.1.16, 1.2.1.79). Catalysed by succinate-semialdehyde dehydrogenase / glutarate-semialdehyde dehydrogenase: TQ38_001890, TQ38_005250, TQ38_017465, TQ38_022525, TQ38_023090, TQ38_027375.

Ketone body biosynthesis, acetyl-CoA => acetoacetate/3-hydroxybutyrate/acetone (module M00088, partly present):
Step 1: Acetyl-CoA <=> Acetoacetyl-CoA. 2 Acetyl-CoA <=> CoA + Acetoacetyl-CoA (R00238, EC 2.3.1.16, 2.3.1.9). Catalysed by acetyl-CoA C-acetyltransferase: TQ38_008195, TQ38_010715, TQ38_011180, TQ38_023000, TQ38_026785, TQ38_027195, TQ38_027525, TQ38_028120.
Step 2: Acetoacetyl-CoA + Acetyl-CoA => (S)-3-Hydroxy-3-methylglutaryl-CoA. Reaction R01978.
Step 3: (S)-3-Hydroxy-3-methylglutaryl-CoA => Acetoacetate + Acetyl-CoA. (S)-3-Hydroxy-3-methylglutaryl-CoA <=> Acetyl-CoA + Acetoacetate (R01360, EC 4.1.3.4). Catalysed by hydroxymethylglutaryl-CoA lyase: TQ38_023505, TQ38_025720.
Step 4: Acetoacetate <=> (R)-3-Hydroxybutanoate. (R)-3-Hydroxybutanoate + NAD+ <=> Acetoacetate + NADH + H+ (R01361, EC 1.1.1.30). Catalysed by 3-hydroxybutyrate dehydrogenase: TQ38_015645.
Step 5: From the product of step 3: Acetoacetate => Acetone. Reaction R01366.

Further reactions:
Acetoacetate <=> Acetoacetyl-CoA. Succinyl-CoA + Acetoacetate <=> Succinate + Acetoacetyl-CoA (R00410, EC 2.8.3.5). Catalysed by 3-oxoacid CoA-transferase subunit A: TQ38_001760; 3-oxoacid CoA-transferase subunit B: TQ38_001755.
Succinate <=> Fumarate. Quinone + Succinate <=> Hydroquinone + Fumarate (R02164, EC 1.3.5.1). Catalysed by succinate dehydrogenase flavoprotein subunit: TQ38_011715; succinate dehydrogenase iron-sulfur subunit: TQ38_010890; succinate dehydrogenase cytochrome b subunit: sdhC (TQ38_011725); succinate dehydrogenase membrane anchor subunit: sdhD (TQ38_011720).
(R)-Malate <=> Pyruvate. (R)-Malate + NAD+ <=> Pyruvate + CO2 + NADH + H+ (R00215, EC 1.1.1.83). Catalysed by tartrate dehydrogenase/decarboxylase / D-malate dehydrogenase: TQ38_017470.
Pyruvate => (S)-2-Acetolactate. (S)-2-Acetolactate + CO2 <=> 2 Pyruvate (R00226, EC 2.2.1.6). Catalysed by acetolactate synthase I/II/III large subunit: TQ38_008020, ilvB (TQ38_010180), TQ38_015260, TQ38_019610; acetolactate synthase I/III small subunit: TQ38_010185.
(R)-Acetoin <=> (R,R)-Butane-2,3-diol. (R,R)-Butane-2,3-diol + NAD+ <=> (R)-Acetoin + NADH + H+ (R02946, EC 1.1.1.4). Catalysed by (R,R)-butanediol dehydrogenase / meso-butanediol dehydrogenase / diacetyl reductase: TQ38_007775, TQ38_027130; meso-butanediol dehydrogenase / (S,S)-butanediol dehydrogenase / diacetyl reductase: TQ38_023550.
Diacetyl => (R)-Acetoin. (R)-Acetoin + NAD+ <=> Diacetyl + NADH + H+ (R02855, EC 1.1.1.303). Catalysed by (R,R)-butanediol dehydrogenase / meso-butanediol dehydrogenase / diacetyl reductase: TQ38_007775, TQ38_027130; meso-butanediol dehydrogenase / (S,S)-butanediol dehydrogenase / diacetyl reductase: TQ38_023550.
Diacetyl => (S)-Acetoin. Diacetyl + NADH + H+ <=> (S)-Acetoin + NAD+ (R09078, EC 1.1.1.304). Catalysed by meso-butanediol dehydrogenase / (S,S)-butanediol dehydrogenase / diacetyl reductase: TQ38_023550; meso-butanediol dehydrogenase / (S,S)-butanediol dehydrogenase / diacetyl reductase: TQ38_027075.
(S)-Acetoin <=> (S,S)-Butane-2,3-diol. (S,S)-Butane-2,3-diol + NAD+ <=> (S)-Acetoin + NADH + H+ (R03707, EC 1.1.1.76). Catalysed by meso-butanediol dehydrogenase / (S,S)-butanediol dehydrogenase / diacetyl reductase: TQ38_023550; meso-butanediol dehydrogenase / (S,S)-butanediol dehydrogenase / diacetyl reductase: TQ38_027075.
Pyruvate => Acetyl-CoA. 2 Reduced ferredoxin + Acetyl-CoA + CO2 + 2 H+ <=> 2 Oxidized ferredoxin + Pyruvate + CoA (R01196, EC 1.2.7.11). Catalysed by 2-oxoglutarate/2-oxoacid ferredoxin oxidoreductase subunit alpha: TQ38_010605; 2-oxoglutarate/2-oxoacid ferredoxin oxidoreductase subunit beta: TQ38_010600.
Butanal => Butanoyl-CoA. Butanal + CoA + NAD+ <=> Butanoyl-CoA + NADH + H+ (R01172, EC 1.2.1.10). Catalysed by acetaldehyde dehydrogenase: TQ38_027300.
Crotonoyl-CoA <=> (S)-3-Hydroxybutanoyl-CoA. (S)-3-Hydroxybutanoyl-CoA <=> Crotonoyl-CoA + H2O (R03026, EC 4.2.1.17). Catalysed by enoyl-CoA hydratase: TQ38_006900.
(S)-3-Hydroxybutanoyl-CoA <=> Acetoacetyl-CoA. (S)-3-Hydroxybutanoyl-CoA + NAD+ <=> Acetoacetyl-CoA + NADH + H+ (R01975, EC 1.1.1.35). Catalysed by 3-hydroxyacyl-CoA dehydrogenase: TQ38_012860.
(S)-3-Hydroxybutanoyl-CoA <=> Acetoacetyl-CoA. (S)-3-Hydroxybutanoyl-CoA + NADP+ <=> Acetoacetyl-CoA + NADPH + H+ (R01976, EC 1.1.1.157). Catalysed by 3-hydroxybutyryl-CoA dehydrogenase: TQ38_001225.
(R)-3-Hydroxybutanoyl-CoA <=> Acetoacetyl-CoA. (R)-3-Hydroxybutanoyl-CoA + NADP+ <=> Acetoacetyl-CoA + NADPH + H+ (R01977, EC 1.1.1.36). Catalysed by acetoacetyl-CoA reductase: TQ38_001085.
(R)-3-Hydroxybutanoyl-CoA <=> Poly-beta-hydroxybutyrate. n (R)-3-Hydroxybutanoyl-CoA <=> Poly-beta-hydroxybutyrate + n CoA (R04254, EC 2.3.1.304). Catalysed by poly[(R)-3-hydroxyalkanoate] polymerase subunit PhaC: TQ38_003565.
Poly-beta-hydroxybutyrate <=> (R)-3-((R)-3-Hydroxybutanoyloxy)butanoate. Poly-beta-hydroxybutyrate + H2O <=> Poly[(R)-3-hydroxybutanoate]x + (R)-3-((R)-3-Hydroxybutanoyloxy)butanoate (R05118, EC 3.1.1.75). Catalysed by poly(3-hydroxybutyrate) depolymerase: TQ38_003390, TQ38_007175.
4-Hydroxybutanoic acid <=> Succinate semialdehyde. 4-Hydroxybutanoic acid + NAD+ <=> Succinate semialdehyde + NADH + H+ (R01644, EC 1.1.1.61). Catalysed by 4-hydroxybutyrate dehydrogenase / sulfolactaldehyde 3-reductase: TQ38_027345.
Maleic acid <=> Fumarate (R01087, EC 5.2.1.1). Catalysed by maleate isomerase: TQ38_023495.
Succinyl-CoA <=> Succinate. Succinyl-CoA + Acetate <=> Acetyl-CoA + Succinate (R10343, EC 2.8.3.18). Catalysed by succinyl-CoA:acetate CoA-transferase: TQ38_024290, TQ38_027785.
meso-2,3-Butanediol <=> (S)-Acetoin. meso-2,3-Butanediol + NAD+ <=> (S)-Acetoin + NADH + H+ (R10504, EC 1.1.1.-). Catalysed by (R,R)-butanediol dehydrogenase / meso-butanediol dehydrogenase / diacetyl reductase: TQ38_007775, TQ38_027130.
meso-2,3-Butanediol <=> (R)-Acetoin. meso-2,3-Butanediol + NAD+ <=> (R)-Acetoin + NADH + H+ (R10505, EC 1.1.1.-). Catalysed by meso-butanediol dehydrogenase / (S,S)-butanediol dehydrogenase / diacetyl reductase: TQ38_023550; meso-butanediol dehydrogenase / (S,S)-butanediol dehydrogenase / diacetyl reductase: TQ38_027075.
